One subsystem of SRR9220374.asm1 (Gibbons-Lab/2021_microbiome_course_data), a genome-scale metabolic model of an organism or community that the file does not name: 3 reactions and 3 genes.
The model file names no subsystems; reactions are grouped by the subsystem or pathway that their identifiers have in BiGG, VMH, KEGG or MetaCyc, so a group may be only a fragment of its pathway.

- D-Glucose 6-phosphate => 1D-myo-Inositol 1-phosphate in the cytosol. Myo Inositol 1 phosphate synthase (EC 5.5.1.4), encoded by k141_54_10.
- D-Glucose 6-phosphate <=> 1D-myo-Inositol 3-phosphate in the cytosol. 1D-myo-inositol-3-phosphate lyase (isomerizing) (EC 5.5.1.4), no gene assigned.
- H2O + 1D-myo-Inositol 3-phosphate => Myo-Inositol + Phosphate in the cytosol. 1D-myo-Inositol 3-phosphate phosphohydrolase (EC 3.1.3.25), encoded by k141_54_146 or k141_66_56.

Genes: k141_54_10, k141_54_146, k141_66_56

Subsystem: Inositol phosphate metabolism